A KEGG organism pathway
Organism: Sinorhizobium meliloti 2011 (Prokaryotes > Bacteria > Alphaproteobacteria > Sinorhizobium)
Genes are placed on KEGG's reference pathway by orthology. The organism may not use every step.

Reaction sequence 1
Step 1: Uracil <=> 5,6-Dihydrouracil. 5,6-Dihydrouracil + NAD+ <=> Uracil + NADH + H+ (R00977, EC 1.3.1.1). Catalysed by dihydropyrimidine dehydrogenase (NAD+) subunit PreT: SM2011_c01814; dihydropyrimidine dehydrogenase (NAD+) subunit PreA: SM2011_c01815.
Step 2: 5,6-Dihydrouracil <=> 3-Ureidopropionate. 5,6-Dihydrouracil + H2O <=> 3-Ureidopropionate (R02269, EC 3.5.2.2). Catalysed by dihydropyrimidinase: dht (SM2011_c01821).
Step 3: 3-Ureidopropionate => beta-Alanine. 3-Ureidopropionate + H2O <=> beta-Alanine + CO2 + Ammonia (R00905, EC 3.5.1.6). Catalysed by beta-ureidopropionase / N-carbamoyl-L-amino-acid hydrolase: SM2011_b21435, SM2011_c01820.
Step 4: New starting compound: Thymine <=> (R)-5,6-Dihydrothymine. (R)-5,6-Dihydrothymine + NAD+ <=> Thymine + NADH + H+ (R11026, EC 1.3.1.1). Catalysed by dihydropyrimidine dehydrogenase (NAD+) subunit PreT: SM2011_c01814; dihydropyrimidine dehydrogenase (NAD+) subunit PreA: SM2011_c01815.
Step 5: (R)-5,6-Dihydrothymine <=> (R)-3-Ureidoisobutyrate. (R)-5,6-Dihydrothymine + H2O <=> (R)-3-Ureidoisobutyrate (R03055, EC 3.5.2.2). Catalysed by dihydropyrimidinase: dht.
Step 6: (R)-3-Ureidoisobutyrate => (R)-3-Amino-2-methylpropanoate. (R)-3-Ureidoisobutyrate + H2O <=> (R)-3-Amino-2-methylpropanoate + CO2 + Ammonia (R04666, EC 3.5.1.6). Catalysed by beta-ureidopropionase / N-carbamoyl-L-amino-acid hydrolase: SM2011_b21435, SM2011_c01820.

Reaction sequence 2
Step 1: UMP <=> UDP. ATP + UMP <=> ADP + UDP (R00158, EC 2.7.4.22). Catalysed by uridylate kinase: pyrH (SM2011_c02099).
Step 2: UDP <=> UTP. ATP + UDP <=> ADP + UTP (R00156, EC 2.7.4.6). Catalysed by nucleoside-diphosphate kinase: ndk (SM2011_c00595).
Step 3: UTP => CTP. ATP + UTP + Ammonia <=> ADP + Orthophosphate + CTP (R00571, EC 6.3.4.2). Catalysed by CTP synthase: pyrG (SM2011_c01025). Alternatively: ATP + UTP + L-Glutamine + H2O <=> ADP + Orthophosphate + CTP + L-Glutamate (R00573, EC 6.3.4.2). Catalysed by CTP synthase: pyrG.
Step 4: CTP <=> CDP. ATP + CDP <=> ADP + CTP (R00570, EC 2.7.4.6). Catalysed by nucleoside-diphosphate kinase: ndk.

Reaction sequence 3
Step 1: L-Glutamine => Carbamoyl phosphate. 2 ATP + L-Glutamine + HCO3- + H2O <=> 2 ADP + Orthophosphate + L-Glutamate + Carbamoyl phosphate (R00575, EC 6.3.5.5). Catalysed by carbamoyl-phosphate synthase large subunit: SM2011_b21227, carB (SM2011_c01215); carbamoyl-phosphate synthase small subunit: carA (SM2011_c01569).
Step 2: Carbamoyl phosphate => N-Carbamoyl-L-aspartate. Carbamoyl phosphate + L-Aspartate <=> Orthophosphate + N-Carbamoyl-L-aspartate (R01397, EC 2.1.3.2). Catalysed by aspartate carbamoyltransferase catalytic subunit: pyrB (SM2011_c01360).
Step 3: N-Carbamoyl-L-aspartate <=> (S)-Dihydroorotate. (S)-Dihydroorotate + H2O <=> N-Carbamoyl-L-aspartate (R01993, EC 3.5.2.3). Catalysed by dihydroorotase: SM2011_c01361, pyrC (SM2011_c02166).
Step 4: (S)-Dihydroorotate <=> Orotate. (S)-Dihydroorotate + Quinone <=> Orotate + Hydroquinone (R01868, EC 1.3.5.2). Catalysed by dihydroorotate dehydrogenase: pyrD (SM2011_c02245).
Step 5: Orotate + 5-Phospho-alpha-D-ribose 1-diphosphate <=> Orotidine 5'-phosphate. Orotidine 5'-phosphate + Diphosphate <=> Orotate + 5-Phospho-alpha-D-ribose 1-diphosphate (R01870, EC 2.4.2.10). Catalysed by orotate phosphoribosyltransferase: pyrE (SM2011_c02165).
Step 6: Orotidine 5'-phosphate => UMP. Orotidine 5'-phosphate <=> UMP + CO2 (R00965, EC 4.1.1.23). Catalysed by orotidine-5'-phosphate decarboxylase: pyrF (SM2011_c00412).

Reaction sequence 4
Step 1: UDP => dUDP. dUDP + Thioredoxin disulfide + H2O <=> Thioredoxin + UDP (R02018, EC 1.17.4.1). Catalysed by ribonucleoside-diphosphate reductase alpha chain: nrdJ (SM2011_c01237).
Step 2: dUDP <=> dUTP. ATP + dUDP <=> ADP + dUTP (R02331, EC 2.7.4.6). Catalysed by nucleoside-diphosphate kinase: ndk.
Step 3: dUTP => dUMP. dUTP + H2O <=> dUMP + Diphosphate (R02100, EC 3.6.1.23). Catalysed by dUTP diphosphatase: dut (SM2011_c00461).
Step 4: dUMP => dTMP. dUMP + 5,10-Methylenetetrahydrofolate <=> Dihydrofolate + dTMP (R02101, EC 2.1.1.45). Catalysed by thymidylate synthase: thyA (SM2011_c01444).
Step 5: dTMP => dTDP. ATP + dTMP <=> ADP + dTDP (R02094, EC 2.7.4.9). Catalysed by dTMP kinase: tmk (SM2011_c01189).
Step 6: dTDP <=> dTTP. ATP + dTDP <=> ADP + dTTP (R02093, EC 2.7.4.6). Catalysed by nucleoside-diphosphate kinase: ndk.

Reaction sequence 5
Step 1: ADP => dADP. dADP + Thioredoxin disulfide + H2O <=> Thioredoxin + ADP (R02017, EC 1.17.4.1). Catalysed by ribonucleoside-diphosphate reductase alpha chain: nrdJ.
Step 2: dADP => dATP. ATP + dADP <=> ADP + dATP (R01137, EC 2.7.4.6). Catalysed by nucleoside-diphosphate kinase: ndk.
Step 3: New starting compound: GDP => dGDP. dGDP + Thioredoxin disulfide + H2O <=> GDP + Thioredoxin (R02019, EC 1.17.4.1). Catalysed by ribonucleoside-diphosphate reductase alpha chain: nrdJ.
Step 4: dGDP => dGTP. ATP + dGDP <=> ADP + dGTP (R01857, EC 2.7.4.6). Catalysed by nucleoside-diphosphate kinase: ndk.
Step 5: New starting compound: CDP => dCDP. dCDP + Thioredoxin disulfide + H2O <=> Thioredoxin + CDP (R02024, EC 1.17.4.1). Catalysed by ribonucleoside-diphosphate reductase alpha chain: nrdJ.
Step 6: dCDP <=> dCTP. ATP + dCDP <=> ADP + dCTP (R02326, EC 2.7.4.6). Catalysed by nucleoside-diphosphate kinase: ndk.
Step 7: New starting compound: UDP => dUDP. Reaction R02018 (nrdJ), as in step 1 of reaction sequence 4.
Step 8: dUDP <=> dUTP. Reaction R02331 (ndk), as in step 2 of reaction sequence 4.

Further reactions
  (Z)-3-Ureidoacrylate peracid => (Z)-3-Peroxyaminoacrylate. (Z)-3-Ureidoacrylate peracid + H2O <=> (Z)-3-Peroxyaminoacrylate + Carbamate (R09947, EC 3.5.1.110). Catalysed by ureidoacrylate peracid hydrolase: SM2011_c02355.
  Uracil => UMP. UMP + Diphosphate <=> Uracil + 5-Phospho-alpha-D-ribose 1-diphosphate (R00966, EC 2.4.2.9). Catalysed by uracil phosphoribosyltransferase: upp (SM2011_c04121).
  UMP => Uridine. UMP + H2O <=> Uridine + Orthophosphate (R00963, EC 3.1.3.5). Catalysed by 5'/3'-nucleotidase: surE (SM2011_c02063); 5'-nucleotidase / UDP-sugar diphosphatase: SM2011_c04018.
  Uracil <=> Pseudouridine 5'-phosphate. Uracil + D-Ribose 5-phosphate <=> Pseudouridine 5'-phosphate + H2O (R01055, EC 4.2.1.70). Catalysed by pseudouridylate synthase: SM2011_c00472.
  dUMP => dUDP. ATP + dUMP <=> ADP + dUDP (R02098, EC 2.7.4.9). Catalysed by dTMP kinase: tmk.
  dUMP => Deoxyuridine. dUMP + H2O <=> Deoxyuridine + Orthophosphate (R02102, EC 3.1.3.5, 3.1.3.89). Catalysed by 5'/3'-nucleotidase: surE; 5'-nucleotidase: SM2011_c02559; 5'-nucleotidase / UDP-sugar diphosphatase: SM2011_c04018.
  Deoxyuridine => dUMP. ATP + Deoxyuridine <=> ADP + dUMP (R02099, EC 2.7.1.21). Catalysed by thymidine kinase: tdk (SM2011_c02736).
  Deoxyuridine <=> Uracil. Deoxyuridine + Orthophosphate <=> Uracil + 2-Deoxy-D-ribose 1-phosphate (R02484, EC 2.4.2.4). Catalysed by thymidine phosphorylase: deoA (SM2011_c04122).
  dTMP => Thymidine. dTMP + H2O <=> Thymidine + Orthophosphate (R01569, EC 3.1.3.5, 3.1.3.89). Catalysed by 5'/3'-nucleotidase: surE; 5'-nucleotidase: SM2011_c02559; 5'-nucleotidase / UDP-sugar diphosphatase: SM2011_c04018.
  Thymidine => dTMP. ATP + Thymidine <=> ADP + dTMP (R01567, EC 2.7.1.21). Catalysed by thymidine kinase: tdk.
  Thymidine <=> Thymine + 2-Deoxy-D-ribose 1-phosphate. Thymidine + Orthophosphate <=> Thymine + 2-Deoxy-D-ribose 1-phosphate (R01570, EC 2.4.2.4). Catalysed by thymidine phosphorylase: deoA.
  dTTP => dTMP. dTTP + H2O <=> dTMP + Diphosphate (R11323, EC 3.6.1.9, 3.6.1.-). Catalysed by nucleoside triphosphate diphosphatase: SM2011_c01051; nucleoside triphosphate pyrophosphatase: maf (SM2011_c02311), SM2011_c02792.
  Ureidoacrylate => Aminoacrylate + Carbamate. Ureidoacrylate + H2O <=> Aminoacrylate + Carbamate (R09980, EC 3.5.1.110). Catalysed by ureidoacrylate peracid hydrolase: SM2011_c02355.
  UTP => UMP. UTP + H2O <=> UMP + Diphosphate (R00662, EC 3.6.1.9, 3.6.1.-). Catalysed by nucleoside triphosphate diphosphatase: SM2011_c01051; nucleoside triphosphate pyrophosphatase: maf, SM2011_c02792.
  CTP => CMP. CTP + H2O <=> CMP + Diphosphate (R00515, EC 3.6.1.9, 3.6.1.-). Catalysed by nucleoside triphosphate diphosphatase: SM2011_c01051; nucleoside triphosphate pyrophosphatase: maf, SM2011_c02792.
  Cytosine => Uracil. Cytosine + H2O <=> Uracil + Ammonia (R00974, EC 3.5.4.1). Catalysed by cytosine/creatinine deaminase: SM2011_b20128, codA (SM2011_a2371).
  CMP => Cytidine. CMP + H2O <=> Cytidine + Orthophosphate (R00511, EC 3.1.3.5). Catalysed by 5'/3'-nucleotidase: surE; 5'-nucleotidase / UDP-sugar diphosphatase: SM2011_c04018.
  CMP <=> CDP. ATP + CMP <=> ADP + CDP (R00512, EC 2.7.4.25). Catalysed by CMP/dCMP kinase: cmk (SM2011_c00334).
  dCMP => Deoxycytidine. dCMP + H2O <=> Deoxycytidine + Orthophosphate (R01664, EC 3.1.3.5, 3.1.3.89). Catalysed by 5'/3'-nucleotidase: surE; 5'-nucleotidase: SM2011_c02559; 5'-nucleotidase / UDP-sugar diphosphatase: SM2011_c04018.
  dCMP <=> dCDP. ATP + dCMP <=> ADP + dCDP (R01665, EC 2.7.4.25). Catalysed by CMP/dCMP kinase: cmk.
  2'-Deoxy-5-hydroxymethylcytidine-5'-diphosphate => 2'-Deoxy-5-hydroxymethylcytidine-5'-triphosphate. 2'-Deoxy-5-hydroxymethylcytidine-5'-diphosphate + ATP <=> 2'-Deoxy-5-hydroxymethylcytidine-5'-triphosphate + ADP (R00139, EC 2.7.4.6). Catalysed by nucleoside-diphosphate kinase: ndk.
  Deoxycytidine => Deoxyuridine. Deoxycytidine + H2O <=> Deoxyuridine + Ammonia (R02485, EC 3.5.4.5). Catalysed by cytidine deaminase: cdd (SM2011_c04124).
  dCTP => dUTP. dCTP + H2O <=> dUTP + Ammonia (R02325, EC 3.5.4.13). Catalysed by dCTP deaminase: SM2011_c02218.
  Cytidine => Uridine. Cytidine + H2O <=> Uridine + Ammonia (R01878, EC 3.5.4.5). Catalysed by cytidine deaminase: cdd.
  5-Methylcytosine => Thymine. 5-Methylcytosine + H2O <=> Thymine + Ammonia (R01411, EC 3.5.4.1). Catalysed by cytosine/creatinine deaminase: SM2011_b20128, codA.
  2',3'-Cyclic UMP => 3'-UMP. 2',3'-Cyclic UMP + H2O <=> 3'-UMP (R03538, EC 3.1.4.16). Catalysed by 2',3'-cyclic-nucleotide 2'-phosphodiesterase / 3'-nucleotidase: cpdB (SM2011_c04449); 2',3'-cyclic-nucleotide 2'-phosphodiesterase: SM2011_c03973.
  3'-UMP => Uridine. 3'-UMP + H2O <=> Uridine + Orthophosphate (R01877, EC 3.1.3.6). Catalysed by 2',3'-cyclic-nucleotide 2'-phosphodiesterase / 3'-nucleotidase: cpdB; 5'/3'-nucleotidase: surE.
  2',3'-Cyclic CMP => 3'-CMP. 2',3'-Cyclic CMP + H2O <=> 3'-CMP (R03929, EC 3.1.4.16). Catalysed by 2',3'-cyclic-nucleotide 2'-phosphodiesterase / 3'-nucleotidase: cpdB; 2',3'-cyclic-nucleotide 2'-phosphodiesterase: SM2011_c03973.
  3'-CMP => Cytidine. 3'-CMP + H2O <=> Cytidine + Orthophosphate (R02370, EC 3.1.3.6). Catalysed by 2',3'-cyclic-nucleotide 2'-phosphodiesterase / 3'-nucleotidase: cpdB; 5'/3'-nucleotidase: surE.

Name of this pathway: Pyrimidine metabolism - Sinorhizobium meliloti 2011
KEGG pathway smel00240
Class: Metabolism > Nucleotide metabolism

Modules complete in this genome
  Pyrimidine degradation, uracil => beta-alanine, thymine => 3-aminoisobutanoate (M00046)
  Pyrimidine ribonucleotide biosynthesis, UMP => UDP/UTP,CDP/CTP (M00052)
